AGORA2 Streptococcus mutans 15VF2: Glycolysis/gluconeogenesis
Organism: Streptococcus mutans 15VF2
30 reactions and 41 genes.

- H2O + Salicin 6-phosphate -> 2-(Hydroxymethyl)phenol + D-Glucose 6-phosphate in the cytosol. 6-phospho-beta-glucosidase (EC 3.2.1.86), encoded by SMU40_RS05780 or WP_002276816.1 or SMU40_RS08500 or WP_002266490.1. MetaNetX MNXR68225.
- D-Glucose 6-phosphate <-> beta-D-glucose 6-phosphate in the cytosol. alpha-D-Glucose 6-phosphate ketol-isomerase (EC 5.3.1.9), encoded by WP_002277295.1 or SMU40_RS00665. MetaNetX MNXR69084.
- beta-D-glucose 6-phosphate <-> D-Fructose 6-phosphate in the cytosol. beta-D-Glucose 6-phosphate ketol-isomerase (EC 5.3.1.9), encoded by SMU40_RS00665 or WP_002277295.1. MetaNetX MNXR82946.
- ATP + D-Fructose 6-phosphate -> ADP + D-Fructose 1,6-bisphosphate + H+ in the cytosol. Phosphofructokinase (EC 2.7.1.11), encoded by 857145.3.812_22.peg. MetaNetX MNXR102507.
- D-Fructose 1,6-bisphosphate <-> Dihydroxyacetone phosphate + Glyceraldehyde 3-phosphate in the cytosol. Fructose-Bisphosphate Aldolase (EC 4.1.2.13), encoded by 857145.3.185_5.peg. Rhea 14732; KEGG R01068; MetaNetX MNXR99459.
- Dihydroxyacetone phosphate <-> Glyceraldehyde 3-phosphate in the cytosol. Triose-Phosphate Isomerase (EC 5.3.1.1), encoded by 857145.3.1000_45.peg. KEGG R01015; MetaNetX MNXR104918.
- Glyceraldehyde 3-phosphate + H2O + NADP+ -> 3-Phospho-D-glycerate + 2 H+ + NADPH in the cytosol. glyceraldehyde-3-phosphate dehydrogenase (NADP+) irreversible, encoded by SMU40_RS00535.
- 3-Phospho-D-glycerate + ATP <-> 3-Phospho-D-glyceroyl phosphate + ADP in the cytosol. Phosphoglycerate Kinase (EC 2.7.2.3), encoded by 857145.3.1350_30.peg. Rhea 14804; KEGG R01512; MetaNetX MNXR102538.
- Glyceraldehyde 3-phosphate + NAD+ + phosphate <-> 3-Phospho-D-glyceroyl phosphate + H+ + NADH in the cytosol. Glyceraldehyde-3-Phosphate Dehydrogenase (EC 1.2.1.12, 1.2.1.59), encoded by 857145.3.466_11.peg. Rhea 10303; KEGG R01061; MetaNetX MNXR100040.
- Glyceraldehyde 3-phosphate + NADP+ + phosphate <-> 3-Phospho-D-glyceroyl phosphate + H+ + NADPH in the cytosol. D-Glyceraldehyde-3-phosphate:NADP+ oxidoreductase(phosphorylating) (EC 1.2.1.13, 1.2.1.59), encoded by 857145.3.1808_12.peg. MetaNetX MNXR50925.
- D-Glycerate 2-phosphate <-> 3-Phospho-D-glycerate in the cytosol. Phosphoglycerate Mutase (EC 5.4.2.1, 5.4.2.11, 5.4.2.12), encoded by 857145.3.1773_33.peg. Rhea 15904; KEGG R01518; MetaNetX MNXR102547.
- D-Glucose 6-phosphate <-> D-Fructose 6-phosphate in the cytosol. Glucose-6-Phosphate Isomerase (EC 5.3.1.9), encoded by 857145.3.1786_27.peg. MetaNetX MNXR102535.
- D-Glucose 1-phosphate <-> D-Glucose 6-phosphate in the cytosol. Phosphoglucomutase (EC 5.4.2.2, 5.4.2.5, 5.4.2.8), encoded by I6L88_RS04035 or SMU40_RS03810. KEGG R08639; MetaNetX MNXR102548.
- H2O + Salicin 6-phosphate -> 2-(Hydroxymethyl)phenol + beta-D-glucose 6-phosphate in the cytosol. Salicin 6 phosphate glucohydrolase (EC 3.2.1.86), encoded by (WP_002266490.1 or WP_002276816.1 or SMU40_RS05780 or SMU40_RS08500) or (WP_002276816.1 or SMU40_RS05780 or SMU40_RS08500 or WP_002266490.1). MetaNetX MNXR54928.
- Arbutin 6-phosphate + H2O -> D-Glucose 6-phosphate + Hydroquinone in the cytosol. Arbutin 6-phosphate glucohydrolase (EC 3.2.1.86), encoded by WP_002266490.1 or SMU40_RS05780 or WP_002276816.1 or SMU40_RS08500. MetaNetX MNXR80352.
- Arbutin 6-phosphate + H2O -> beta-D-glucose 6-phosphate + Hydroquinone in the cytosol. Arbutin 6-phosphate glucohydrolase (EC 3.2.1.86), encoded by (WP_002266490.1 or SMU40_RS08500 or WP_002276816.1 or SMU40_RS05780) or (WP_002276816.1 or SMU40_RS08500 or SMU40_RS05780 or WP_002266490.1). MetaNetX MNXR79708.
- Acetate + ATP + CoA -> Acetyl-CoA + AMP + Diphosphate in the cytosol. Acetyl Coenzyme A Synthetase (EC 6.2.1.1), no gene assigned. Rhea 23179; KEGG R00235; MetaNetX MNXR95413.
- S-Acetyldihydrolipoamide + CoA <-> Acetyl-CoA + dihydrolipoamide in the cytosol. pyruvate dehydrogenase (dihydrolipoamide) reversible (EC 2.3.1.12), encoded by SMU40_RS07175 or SMU40_RS0109565. MetaNetX MNXR55828.
- dihydrolipoamide + NAD+ -> H+ + lipoamide + NADH in the cytosol. pyruvate dehydrogenase (dihydrolipoamide dehydrogenase) (EC 1.8.1.4), encoded by SMU40_RS07190 or SMU40_RS0109550. MetaNetX MNXR55548.
- Ethanol + NAD+ <-> Acetaldehyde + H+ + NADH in the cytosol. alcohol dehydrogenase (ethanol) (EC 1.1.1.1, 1.1.1.71), encoded by (SMU40_RS06655 or SMU40_RS00860) or (SMU40_RS06655 or SMU40_RS00860). Rhea 25293; KEGG R00754; MetaNetX MNXR95725.
- 6-Phospho-beta-D-glucosyl-(1,4)-D-glucose + H2O -> D-Glucose 6-phosphate + D-glucose in the cytosol. 6-phospho-beta-glucosidase (EC 3.2.1.86), encoded by (WP_002276816.1 or SMU40_RS05780 or SMU40_RS08500 or WP_002266490.1) or (WP_002276816.1 or SMU40_RS05780 or SMU40_RS08500 or WP_002266490.1). MetaNetX MNXR93692.
- beta D-glucose <-> D-glucose in the cytosol. aldose 1-epimerase (glucose), reversible (EC 5.1.3.3), encoded by SMU40_RS00900. MetaNetX MNXR93728.
- ATP + D-glucose -> ADP + D-Glucose 6-phosphate + H+ in the cytosol. Hexokinase (D-Glucose:ATP) (EC 2.7.1.1, 2.7.1.2), encoded by I6L88_RS06355 or SMU40_RS05255. Rhea 17828; KEGG R00299; MetaNetX MNXR100612.
- D-Glycerate 2-phosphate <-> H2O + Phosphoenolpyruvate in the cytosol. Enolase (EC 4.2.1.11), encoded by 857145.3.921_3.peg. Rhea 10167; KEGG R00658; MetaNetX MNXR97932.
- ADP + H+ + Phosphoenolpyruvate -> ATP + Pyruvate in the cytosol. Pyruvate Kinase (EC 2.7.1.40), encoded by 857145.3.811_36.peg. Rhea 18160; KEGG R00200; MetaNetX MNXR103371.
- L-lactate + NAD+ <-> H+ + NADH + Pyruvate in the cytosol. L-Lactate Dehydrogenase (EC 1.1.1.27), encoded by (I6L88_RS03870 or SMU40_RS05730) or (SMU40_RS05730 or I6L88_RS03870). Rhea 23447; KEGG R00703; MetaNetX MNXR101040.
- ATP + D-Fructose 1-phosphate -> ADP + D-Fructose 1,6-bisphosphate + H+ in the cytosol. fructose-1-phosphate kinase (EC 2.7.1.56), encoded by ((SMU40_RS07520 or WP_002276658.1) and (SMU40_RS06275 or pfkB)) or (SMU40_RS03645 or WP_002277011.1). MetaNetX MNXR2301.
- ATP + D-Glucose 1-phosphate + H+ -> ADP alpha-D-glucoside(2-) + Diphosphate in the cytosol. glucose-1-phosphate adenylyltransferase (EC 2.7.7.27), encoded by SMU40_RS04165 and (I6L88_RS02030 or SMU40_RS04160). MetaNetX MNXR33815.
- ATP + beta D-glucose -> ADP + beta-D-glucose 6-phosphate + H+ in the cytosol. ATPD-glucose 6-phosphotransferase (EC 2.7.1.1), encoded by I6L88_RS06355 or SMU40_RS05255. MetaNetX MNXR5673.
- ATP + D-Tagatose 6-phosphate -> ADP + H+ + D-Tagatose 1,6-biphosphate in the cytosol. Phosphofructokinase (EC 2.7.1.11), encoded by ((SMU40_RS06275 or pfkB) and (SMU40_RS07520 or WP_002276658.1)) or SMU40_RS05385 or WP_002263586.1 or (SMU40_RS03645 or WP_002277011.1). MetaNetX MNXR4173.